One subsystem of AGORA2 Helicobacter pylori GAMchJs117Ai, a genome-scale metabolic model of Helicobacter pylori GAMchJs117Ai, version 2.01: 7 reactions and 10 genes.
Reactions are grouped by the subsystem they have in other AGORA2 strains.

1. hydroxyethylthiazole kinase, EC 2.7.1.50
   4-Methyl-5-(2-hydroxyethyl)-thiazole + ATP -> 4-Methyl-5-(2-phosphoethyl)-thiazole + ADP + H+  (cytoplasm)
   Genes: HMPREF1433_RS04475 or WP_001975324.1

2. thiamine-phosphate diphosphorylase, EC 2.5.1.3
   2-Methyl-4-amino-5-hydroxymethylpyrimidine diphosphate + 4-Methyl-5-(2-phosphoethyl)-thiazole + H+ -> Diphosphate + Thiamin monophosphate  (cytoplasm)
   Genes: HMPREF1433_RS04465

3. Thiamine-phosphate diphosphorylase
   2-Methyl-4-amino-5-hydroxymethylpyrimidine diphosphate + 4-Methyl-5-[2-(phosphonooxy)ethyl]-1,3-thiazole-2-carboxylate + 2 H+ <-> CO2 + Diphosphate + Thiamin monophosphate  (cytoplasm)
   Genes: 1159061.3.1347_5.peg

4. hydroxymethylpyrimidine kinase (ATP), EC 2.7.1.49
   4-Amino-5-hydroxymethyl-2-methylpyrimidine + ATP -> 4-Amino-2-methyl-5-phosphomethylpyrimidine + ADP + H+  (cytoplasm)
   Genes: HMPREF1433_RS04470

5. phosphomethylpyrimidine kinase, EC 2.7.4.7
   4-Amino-2-methyl-5-phosphomethylpyrimidine + ATP -> 2-Methyl-4-amino-5-hydroxymethylpyrimidine diphosphate + ADP  (cytoplasm)
   Genes: 1159061.3.1348_18.peg

6. thiazole phosphate synthesis
   ATP + L-cysteine + 1-deoxy-D-xylulose 5-phosphate + L-tyrosine -> 4-Hydroxy-benzyl alcohol + 4-Methyl-5-(2-phosphoethyl)-thiazole + L-alanine + AMP + CO2 + H2O + H+ + Diphosphate  (cytoplasm)
   Genes: unknown gene and HMPREF1433_RS04305 and unknown gene and (HMPREF1433_RS01705 or HMPREF1433_RS07220) and unknown genes

7. Thiamin Pyrophosphokinase (Ec 2.7.6.2)
   ATP + Thiamin -> AMP + H+ + Thiamine diphosphate  (cytoplasm)
   Genes: HMPREF1433_RS05440

Subsystem: Thiamine metabolism